One subsystem of KBase model GCF_000010985.1, a genome-scale metabolic model of Deferribacter desulfuricans SSM1: 3 reactions and 4 genes.
The model file names no subsystems; reactions are grouped by the subsystem or pathway that their identifiers have in BiGG, VMH, KEGG or MetaCyc, so a group may be only a fragment of its pathway.

1. 2-phenylacetamide amidohydrolase, EC 3.5.1.4
   H2O + H+ + 2-Phenylacetamide ⇌ NH3 + PACT  (cytosol)
   Genes: DEFDS_RS07040 and DEFDS_RS07785

2. (S)-3-hydroxyacyl-CoA:NAD+ oxidoreductase, EC 1.1.1.157, 1.1.1.35
   NAD + 4 H+ + (3S)-3-Hydroxyadipyl-CoA ⇌ NADH + 3-Oxoadipyl-CoA  (cytosol)
   Genes: DEFDS_RS07375

3. L-Phenylalanine:2-oxoglutarate aminotransferase, EC 2.6.1.1, 2.6.1.5, 2.6.1.57
   2-Oxoglutarate + L-Phenylalanine ⇌ L-Glutamate + Phenylpyruvate  (cytosol)
   Genes: DEFDS_RS10595

Genes: DEFDS_RS07040, DEFDS_RS07785, DEFDS_RS07375, DEFDS_RS10595

Subsystem: Phenylalanine metabolism